SRR9220043.asm1 (Gibbons-Lab/2021_microbiome_course_data), a genome-scale metabolic model of an organism or community that the file does not name: subsystems with one or two reactions
The model file names no subsystems; reactions are grouped by the subsystem or pathway that their identifiers have in BiGG, VMH, KEGG or MetaCyc, so a group may be only a fragment of its pathway.

- 2-Dehydropantoate ⇌ 3-Methyl-2-oxobutanoate + Formaldehyde in the cytosol. 2-dehydropantoate formaldehyde-lyase (3-methyl-2-oxobutanoate-forming) (EC 2.1.2.11, 4.1.2.12), no gene assigned.
Subsystem: Pantothenate and CoA biosynthesis

- CoA + 3-Oxoadipyl-CoA → Acetyl-CoA + Succinyl-CoA in the cytosol. 3-oxoadipyl-CoA thiolase (EC 2.3.1.16, 2.3.1.174), no gene assigned.
- 4-Carboxymuconolactone + H+ → 5-Oxo-4,5-dihydrofuran-2-acetate + CO2 in the cytosol. 4 carboxymuconolactone decarboxylase (EC 4.1.1.44), encoded by k141_12_14.
Subsystem: Benzoate degradation

- N-Acetyl-D-glucosamine 6-phosphate ⇌ N-Acetyl-D-glucosamine 1-phosphate in the cytosol. Phosphoacetylglucosamine mutase (EC 5.4.2.3), encoded by k141_20_3.
Subsystem: Aminosugars metabolism

- FMN C17H19N4O9P + H2O → Phosphate + Riboflavin C17H20N4O6 in the cytosol. Acid phosphatase (FMN) (EC 3.1.3.102, 3.1.3.2), encoded by k141_11_21 or k141_21_336.
- 2 5 Diamino 6 hydroxy 4 5 phosphoribosylamino pyrimidine + H2O + H+ → 5-Amino-6-(5'-phosphoribosylamino)uracil + Ammonium in the cytosol. Diaminohydroxyphosphoribosylaminopyrimidine deaminase, encoded by k141_21_364.
Subsystem: Riboflavin metabolism

- O-Acetyl-L-serine + Selenide → Acetate + Selenocysteine in the cytosol. O3-Acetyl-L-serine acetate-lyase (adding hydrogen sulfide), cytosol (EC 2.5.1.47), encoded by k141_14_312.
- NADPH + Selenocysteine → L-Alanine + NADP+ + Selenide in the cytosol. Selenocysteine lyase (nadph), encoded by k141_14_50.
Subsystem: Selenoamino acid metabolism

- R Acetoin + CoA + NAD+ → Acetaldehyde + Acetyl-CoA + H+ + NADH in the cytosol. Acetoin dehydrogenase, encoded by k141_12_24.
Subsystem: Alternate Carbon, Butanediol Metabolism

- DAMP + DATP ⇌ 2 DADP in the cytosol. Adenylate kinase (d form), encoded by k141_21_284.
Subsystem: Nucleotides

- 5-amino-1-(5-phospho-D-ribosyl)imidazole + H2O → 4-Amino-5-hydroxymethyl-2-methylpyrimidine + Glycolaldehyde + 0.5 O2 + Phosphate in the cytosol. 4 amino 5 hydroxymethyl 2 methylpyrimidine synthetase, encoded by k141_7_31.
Subsystem: Coenzymes and prosthetic groups

- O Acetyl L homoserine + Hydrogen sulfide → Acetate + L-Homocysteine + H+ in the cytosol. O-aceytlhomoserine thiol lyase, encoded by k141_14_173 or k141_25_1.
Subsystem: Amino acid metabolism: Cysteine and Methionine metabolism

- 5-amino-1-(5-phospho-D-ribosyl)imidazole + CO2 ⇌ 5-amino-1-(5-phospho-D-ribosyl)imidazole-4-carboxylate + H+ in the cytosol. Phosphoribosylaminoimidazole carboxylase (EC 4.1.1.21), encoded by k141_14_276 or k141_14_277 or (k141_14_276 and k141_14_277).
Subsystem: IMP Biosynthesis

- (S)-3-Methyl-2-oxopentanoate + L-Glutamate ⇌ 2-Oxoglutarate + L-Isoleucine in the cytosol. Branched-chain-amino-acid transaminase, encoded by k141_14_17.
- 2-Oxoglutarate + D-Alanine ⇌ D-Glutamate + Pyruvate in the cytosol. D-alanine transaminase (EC 2.6.1.21), encoded by k141_13_1.
Subsystem: Stickland Reaction

- D-Glyceraldehyde + H+ + NADPH ⇌ Glycerol + NADP+ in the cytosol. Alcohol dehydrogenase  glycerol  NADP (EC 1.1.1.2, 1.1.1.21, 1.1.1.372, 1.1.1.72), encoded by k141_21_261 or k141_21_348 or k141_3_45.
Subsystem: Glycerolipid metabolism

- Acetamide + H2O → Acetate + Ammonium in the cytosol. Amidase (EC 3.5.1.4), encoded by k141_26_21.
- Choline + NAD+ → Betaine aldehyde + H+ + NADH in the cytosol. Choline dehydrogenase (EC 1.1.1.1), encoded by k141_21_261 or k141_21_348.
Subsystem: Other Amino Acid Metabolism

- Chorismate + Ammonium → Anthranilate + H2O + H+ + Pyruvate in the cytosol. Anthranilate synthase 2 (EC 4.1.3.27), encoded by k141_12_93 or k141_17_36 or (k141_12_93 and k141_17_36).
Subsystem: Phenylalanine, tyrosine and tryptophan biosynthesis

- ATP + H+ + Pantetheine 4'-phosphate → Dephospho-CoA + Diphosphate in the cytosol. ATP:pantetheine-4'-phosphate adenylyltransferase (EC 2.7.7.3), encoded by k141_21_159.
Subsystem: Cofactor and Prosthetic Group Biosynthesis, Pantothenate and CoA Biosynthesis

- L-Aspartate + H+ → L-Alanine + CO2 in the cytosol. Aspartate 4-decarboxylase (EC 4.1.1.12), encoded by k141_24_8.
Subsystem: Alanine, aspartate and glutamate metabolism

- Cellobiose + H2O → 2 D-Glucose in the periplasm. Beta glucosidase  periplasmic, encoded by k141_24_34.
Subsystem: Cell Envelope Biosynthesis, Cellulose Metabolism

- Choline + FAD → Betaine aldehyde + FADH2 in the cytosol. Choline dehydrogenase  FAD dependent (EC 1.1.99.1), encoded by k141_14_270.
Subsystem: Other function

- Carbon monoxide + 2 Oxidized ferredoxin + H2O ⇌ CO2 + 2 Reduced ferredoxin + 2 H+ in the cytosol. MNXR26399, no gene assigned.
Subsystem: Carbon metabolism

- Copper [cytosol] + H+ [periplasm] + Potassium [periplasm] → Copper [periplasm] + H+ [cytosol] + Potassium [cytosol]. Copper  Cu2  transport out via proton antiport  periplasm, encoded by k141_11_143.
Subsystem: Heavy Metal Tolerance

- 2 H+ [cytosol] + Menaquinol 7 [cytosol] + 0.5 O2 [cytosol] → H2O [cytosol] + 2 H+ [extracellular space] + Menaquinone 7 [cytosol]. Menaquinol oxidase  71 protons, encoded by k141_26_69.
Subsystem: Membrane bioenergetics

- FAD + H2O + D-Methionine → 2-keto-4-methylthiobutyrate + FADH2 + Ammonium in the cytosol. D Amino acid dehydrogenase  D met, no gene assigned.
Subsystem: Alternate Carbon and Nitrogen source, D Amino acids Metabolism

- 7,8-Dihydrofolate + H+ + NADH → NAD+ + 5,6,7,8-Tetrahydrofolate in the cytosol. Dihydrofolate reductase (NAD+) (EC 1.5.1.3), encoded by k141_21_334.
- S Aminomethyldihydrolipoylprotein CH6NS2X + 5,6,7,8-Tetrahydrofolate → Dihydrolipolprotein H2S2X + 5,10-Methylenetetrahydrofolate + Ammonium in the cytosol. Glycine cleavage complex (EC 2.1.2.10), encoded by k141_8_45.
Subsystem: One carbon pool by folate

- Deamino-NAD+ + H2O → AMP + 2 H+ + Nicotinate D-ribonucleotide in the cytosol. Deamino-NAD+ nucleotidohydrolase (EC 3.6.1.22, 3.6.1.9), encoded by k141_8_44.
- ATP + Deamino-NAD+ + L-Glutamine + H2O → AMP + L-Glutamate + H+ + NAD+ + Diphosphate in the cytosol. Nicotinate-mononucleotide adenylyltransferase (EC 6.3.5.1), encoded by k141_11_19.
Subsystem: NAD Metabolism

- 5,6-dihydrouracil + NADP+ ⇌ H+ + NADPH + Uracil in the cytosol. Dihydrouracil dehydrogenase (NADP) (EC 1.3.1.2), encoded by k141_7_34.
Subsystem: Pyrimidine catabolism

- 2,3-diketo-5-methylthio-1-phosphopentane + H2O → 1,2-Dihydroxy-5-(methylthio)pent-1-en-3-one + Phosphate in the cytosol. Enolase-phosphatase E1 (EC 3.1.3.77), no gene assigned.
Subsystem: Methionine Salvage

- Farnesyl diphosphate + Isopentenyl diphosphate → Geranylgeranyl diphosphate + Diphosphate in the cytosol. Farnesyltranstransferase (EC 2.5.1.29), encoded by k141_11_193 or k141_11_49.
- Acetoacetyl-CoA + Acetyl-CoA + H2O → CoA + H+ + Hydroxymethylglutaryl CoA in the cytosol. Hydroxymethylglutaryl CoA synthase (EC 2.3.3.10), no gene assigned.
Subsystem: Cholesterol metabolism

- Glutaryl-CoA mitochondria ⇌ Crotonoyl-CoA + CO2 + H+ in the cytosol. GCDH, no gene assigned.
Subsystem: Lysine degradation

- D-Glucuronate + H2O + NAD+ ⇌ D-Glucarate + 2 H+ + NADH in the cytosol. Glucoronate dehydrogenase, no gene assigned.
Subsystem: Alternate Carbon, Ascorbate and Aldarate Metabolism

- Beta-1,3/1,4-glucan (Barley, n=4, Glc beta1->3,4 Glc) + 3 H2O → 4 D-Glucose in the cytosol. Glucan hydrolysis by beta-1,4- and beta-1,3 glucosidase, encoded by k141_24_34 or k141_24_38.
- Beta-1,3/1,4-glucan (Barley, n=6, Glc beta1->3,4 Glc) + 5 H2O → 6 D-Glucose in the cytosol. Glucan hydrolysis by beta-1,4- and beta-1,3 glucosidase, encoded by k141_24_34 or k141_24_38.
Subsystem: Glucan Metabolism

- 2 Reduced glutathione + Hydrogen peroxide → Oxidized glutathione + 2 H2O in the cytosol. Glutathione peridoxase (EC 1.11.1.9), encoded by k141_4_31.
Subsystem: Glutathione metabolism

- H+ + NADPH ⇌ Hydrogen + NADP+ in the cytosol. Bidirectional [NiFe] Hydrogenase (EC 1.12.1.3, 1.12.1.5), no gene assigned.
Subsystem: Hydrogen production

- (3S)-3-Hydroxyadipyl-CoA → Hydrogen + 3-Oxoadipyl-CoA in the cytosol. 3-hydroxyadipyl-CoA dehydrogenase, encoded by k141_14_89.
Subsystem: Phenylacetyl-CoA pathway

- Mercaptopyruvate + Sulfite → Pyruvate + Thiosulfate in the cytosol. 3-Mercaptopyruvate:Cyanide Sulfurtransferase, no gene assigned.
Subsystem: Sulfite metabolism

- Isocitrate + NAD+ ⇌ 2-Oxoglutarate + CO2 + NADH in the cytosol. Isocitrate dehydrogenase (NAD) (EC 1.1.1.286, 1.1.1.41), encoded by k141_8_48.
Subsystem: Citrate cycle (TCA cycle)

- Acetyl-CoA + 20 H+ + 7 Malonyl CoA + 14 NADPH → 7 CO2 + 8 CoA + 6 H2O + Hexadecanoate (n-C16:0) + 14 NADP+ in the cytosol. B-ketoacyl synthetase (palmitate, n-C16:0) (EC 2.3.1.41, 2.3.1.85), encoded by k141_14_12.
Subsystem: Fatty acid elongation

- 2-Oxoglutarate + L-Lysine ⇌ L 2 Aminoadipate 6 semialdehyde + L-Glutamate in the cytosol. R00457, no gene assigned.
Subsystem: L-alpha-aminoadipic acid (L-AAA) biosynthesis

- H2O + Laminaribiose → 2 D-Glucose in the cytosol. Laminaribiase, encoded by k141_24_34 or k141_24_38.
Subsystem: Laminarine Metabolism

- H2O + Mannotriose (beta-1,4) → D-Mannose + Mannobiose (beta-1,4) in the cytosol. Mannase, no gene assigned.
- H2O + Mannobiose (beta-1,4) → 2 D-Mannose in the cytosol. Mannase, no gene assigned.
Subsystem: Mannan Metabolism

- D-Mannose ⇌ D-Glucose in the cytosol. Manose epimerase, encoded by k141_11_125.
Subsystem: Alternate Carbon

- 2-C-methyl-D-erythritol 2,4-cyclodiphosphate + Reduced ferredoxin + H+ ⇌ Oxidized ferredoxin + 1-hydroxy-2-methyl-2-(E)-butenyl 4-diphosphate + H2O in the cytosol. MECDPDH4E, encoded by k141_11_196.
- 2-C-methyl-D-erythritol 2,4-cyclodiphosphate + NADPH → 1-hydroxy-2-methyl-2-(E)-butenyl 4-diphosphate + H2O + NADP+ in the cytosol. 2C-methyl-D-erythritol 2,4 cyclodiphosphate dehydratase, encoded by k141_11_196.
Subsystem: Terpenoid backbone biosynthesis

- L-Methionine ⇌ D-Methionine in the cytosol. METRR, no gene assigned.
Subsystem: Cysteine and methionine metabolism

- 2 H+ + 5,10-Methylenetetrahydrofolate + NADPH → 5-Methyltetrahydrofolate + NADP+ in the cytosol. 5, 10 methylenetetrahydrofolate reductase NADPH (EC 1.5.1.20), encoded by k141_7_41.
Subsystem: Cofactor biosynthesis: Folate biosynthesis

- H+ + Nicotinate + 5-Phospho-alpha-D-ribose 1-diphosphate ⇌ Nicotinate D-ribonucleotide + Diphosphate in the cytosol. NAPRTase (rev) (EC 2.4.2.11), encoded by k141_21_165.
Subsystem: Nicotinate and nicotinamide metabolism

- Nitrite [cytosol] ⇌ Nitrite [extracellular space]. Nitrite transport, extracellular, no gene assigned.
- Zinc [extracellular space] → Zinc [cytosol]. Cation Diffusion Facilitator (Cdf) Tcdb:2.A.4.2.3, encoded by k141_7_3.
Subsystem: Channel-type facilitator

- H+ + Ammonia ⇌ Ammonium in the cytosol. Ammomnium proton dissociation, spontaneous (no gene).
Subsystem: Other

- Nitrate [extracellular space] ⇌ Nitrate [cytosol]. Nitrate transport, extracellular, no gene assigned.
Subsystem: NO3 transport

- ATP + H2O → ADP + H+ + Phosphate in the cytosol. Nucleoside-triphosphatase (ATP) (EC 3.6.1.15, 3.6.1.3, 3.6.1.5, 3.6.1.8, 3.6.3.1, 3.6.3.10, 3.6.3.11, 3.6.3.12, 3.6.3.14, 3.6.3.15, 3.6.3.16, 3.6.3.17, 3.6.3.18, 3.6.3.19, 3.6.3.2, 3.6.3.20, 3.6.3.21, 3.6.3.22, 3.6.3.23, 3.6.3.24, 3.6.3.25, 3.6.3.26, 3.6.3.27, 3.6.3.28, 3.6.3.29, 3.6.3.3, 3.6.3.30, 3.6.3.31, 3.6.3.32, 3.6.3.33, 3.6.3.34, 3.6.3.35, 3.6.3.36, 3.6.3.37, 3.6.3.38, 3.6.3.39, 3.6.3.4, 3.6.3.40, 3.6.3.41, 3.6.3.42, 3.6.3.43, 3.6.3.44, 3.6.3.46, 3.6.3.47, 3.6.3.48, 3.6.3.49, 3.6.3.5, 3.6.3.50, 3.6.3.51, 3.6.3.52, 3.6.3.53, 3.6.3.54, 3.6.3.6, 3.6.3.7, 3.6.3.8, 3.6.3.9, 3.6.4.1, 3.6.4.10, 3.6.4.11, 3.6.4.12, 3.6.4.13, 3.6.4.2, 3.6.4.3, 3.6.4.4, 3.6.4.5, 3.6.4.6, 3.6.4.7, 3.6.4.8, 3.6.4.9), encoded by k141_27_15.
- ATP + H2O → ADP + H+ + Phosphate in the cytosol. ATP maintenance requirement (EC 3.6.1.15, 3.6.1.3, 3.6.1.5), no gene assigned.
Subsystem: Biomass and maintenance functions

- Nitrate + Reduced thioredoxin → H2O + Nitrite + Oxidized thioredoxin in the cytosol. NTRARz, encoded by k141_4_31.
Subsystem: Nitrite metabolism

- All-trans-Heptaprenyl diphosphate + Isopentenyl diphosphate → All-trans-Octaprenyl diphosphate + Diphosphate in the cytosol. R05611, no gene assigned.
Subsystem: Ubiquinone and other terpenoid-quinone biosynthesis

- ATP [cytosol] + H2O [cytosol] + Ornithine [extracellular space] → ADP [cytosol] + H+ [cytosol] + Ornithine [cytosol] + Phosphate [cytosol]. Ornithine transport via ABC system (EC 3.6.3.21), encoded by k141_14_294.
Subsystem: ORN transport

- ATP + Bicarbonate + Pyruvate → ADP + H+ + Oxaloacetate + Phosphate in the cytosol. Pyruvate carboxylase (EC 6.4.1.1), encoded by k141_21_191.
- Dihydrolipoamide + NAD+ → H+ + Lipoamide + NADH in the cytosol. Pyruvate dehydrogenase (dihydrolipoamide dehydrogenase) reversible (EC 1.8.1.4), encoded by k141_12_164 or k141_4_30.
Subsystem: TCA cycle

- Pyridoxamine + Pyruvate ⇌ L-Alanine + Pyridoxal in the cytosol. Pyridoxamine-pyruvic transaminase, no gene assigned.
- H+ + NADPH + Pyridoxal → NADP+ + Pyridoxine in the cytosol. Pyridoxine:NADP+ 4-oxidoreductase (EC 1.1.1.65), encoded by k141_21_161.
Subsystem: Vitamin B6 metabolism

- H2O + O2 + Phenethylamine → Hydrogen peroxide + Ammonium + Phenylacetaldehyde in the cytosol. Phenethylamine oxidase (EC 1.4.3.21, 1.4.3.22, 1.4.3.4, 1.4.3.6), no gene assigned.
Subsystem: Phenylalanine metabolism

- Phenylethyl alcohol + Pyrroloquinoline-quinone + H+ → Phenylacetaldehyde + Reduced pyrroloquinoline-quinone in the periplasm. PhenylethylalcoholPQQ oxidoreductase, no gene assigned.
Subsystem: Aromatic Compounds Degradation, Phenylacetyl CoA Catabolom

- Bicarbonate + Phosphoenolpyruvate → Oxaloacetate + Phosphate in the cytosol. Phosphoenolpyruvate carboxylase, encoded by k141_17_23.
Subsystem: Pyruvate metabolism/TCA Reactions

- D-Fructose 6-phosphate + Phosphate → Acetyl phosphate + D-Erythrose 4-phosphate + H2O in the cytosol. Phosphoketolase (fructose-6-phosphate utilizing), encoded by k141_14_78.
Subsystem: Calvin cycle/Pentose phosphate pathway

- ATP + Bicarbonate + Propanoyl-CoA → ADP + H+ + (S)-Methylmalonyl-CoA + Phosphate in the cytosol. Propionyl-CoA carboxylase (EC 6.4.1.3), encoded by k141_21_192 or (k141_21_191 and k141_21_192).
Subsystem: Propanoate metabolism

- 47 GDP + Polyphosphate 50 → 47 GTP + Inorganic triphosphate in the cytosol. Polyphosphate utilization  GDP dependent, encoded by k141_21_55.
- 47 ATP + Inorganic triphosphate ⇌ 47 ADP + Polyphosphate 50 in the cytosol. Polyphosphate kinase  PolyP synthesis, encoded by k141_21_55.
Subsystem: Inorganic polyphosphates metabolism

- D-4'-Phosphopantothenate + ATP + L-Cysteine → N-((R)-4-Phosphopantothenoyl)-L-cysteine + AMP + H+ + Diphosphate in the cytosol. 4'-Phosphopantothenate:L-cysteine ligase (EC 6.3.2.5), encoded by k141_14_318.
Subsystem: CoA Biosynthesis

- Alpha-D-Ribose 5-phosphate + Uracil → H2O + Pseudouridine 5 phosphate in the cytosol. Pseudouridylate synthase, encoded by k141_11_163 or k141_25_46.
Subsystem: Translation

- H2O + Raffinose → D-Fructose + Melibiose in the cytosol. Raffinose hydrolyzing enzyme (EC 3.2.1.26), encoded by k141_11_189.
Subsystem: Raffinose Metabolism

- H2O + Raffinose → D-Fructose + Melibiose in the periplasm. Raffinose hydrolase (EC 3.2.1.26), encoded by k141_11_189.
Subsystem: Alternate Carbon source

- ATP + D-Ribose → ADP + Alpha-D-Ribose 5-phosphate + H+ in the cytosol. Ribokinase reversible, encoded by k141_13_1.
Subsystem: Carbohydrate Metabolism

- H+ + NADPH + Succinyl-CoA ⇌ CoA + NADP+ + Succinic semialdehyde in the cytosol. Succinyl-coA reductase (NADPH) (EC 1.2.1.76), encoded by k141_21_261.
Subsystem: Oxidoreduction of electron transfer metabolites

- 3 H2O + Hydrogen sulfide + 3 NADP+ ⇌ 5 H+ + 3 NADPH + Sulfite in the cytosol. Sulfite reductase  NADPH2 (EC 1.8.1.2), no gene assigned.
Subsystem: Phosphate and sulfur

- L-Cysteine + 1-deoxy-D-xylulose + L-Tyrosine → 4-Hydroxy-benzyl alcohol + 4-Methyl-5-(2-hydroxyethyl)-thiazole + CO2 + H2O + 2 H+ + Ammonium + Pyruvate in the cytosol. THZSN, encoded by k141_21_8.
Subsystem: Thiamin Biosynthesis

- 2-Oxoglutarate + L-Tryptophan ⇌ L-Glutamate + Indolepyruvate in the cytosol. Tryptophan transaminase (EC 2.6.1.27), encoded by k141_21_132 or k141_21_182 or k141_24_8 or k141_4_19.
Subsystem: Tryptophan metabolism

- UDP-N-acetyl-D-glucosamine ⇌ UDP-N-acetyl-D-galactosamine in the cytosol. UDP-N-acetylglucosamine 4-epimerase (EC 5.1.3.2, 5.1.3.7), encoded by k141_21_337.
Subsystem: Aminosugar metabolism

- Undecaprenyl-diphospho-N-acetylmuramoyl-L-alanyl-gamma-D-glutamyl-L-lysyl-D-alanyl-D-alanine + UDP-N-acetyl-D-glucosamine → H+ + Undecaprenyl-diphospho-N-acetylmuramoyl-(N-acetylglucosamine)-L-alanyl-gamma-D-glutamyl-L-lysyl-D-alanyl-D-alanine + UDP in the cytosol. UDP-N-acetylglucosamine-N-acetylmuramyl-(pentapeptide)pyrophosphoryl-undecaprenol N-acetylglucosamine transferase (EC 2.4.1.227), encoded by k141_11_128.
Subsystem: Peptidoglycan Metabolism